One subsystem of Path2Models BMID000000141180, a genome-scale metabolic model of Spirochaeta coccoides (strain ATCC BAA-1237 / DSM 17374 / SPN1): 2 reactions and 1 gene.
The model assigns no subsystems; reactions are grouped by the KEGG pathway of their KEGG reaction, so a group may be only a fragment of its pathway. Arrows are two-way because the pipeline did not curate directions.

1. 2,5-dioxopentanoate:NADP+ 5-oxidoreductase, EC 1.2.1.-, 1.2.1.26, 1.2.1.3
   H2O + NADP(+) + 2,5-dioxopentanoate <=> 2 H(+) + 2-oxoglutarate + NADPH  (intracellular)
   Genes: Spico_0892
   KEGG R00264

2. D-Glucuronolactone:NAD+ oxidoreductase, EC 1.2.1.3
   3 H(+) + NADH(2-) + D-glucarate <=> D-glucurono-6,3-lactone + 2 H2O + NAD(+)  (intracellular)
   Genes: Spico_0892
   KEGG R02957

Subsystem: Ascorbate and aldarate metabolism